# Galactose metabolism - Pseudoalteromonas sp. R3
KEGG pathway psrr00052
Organism: Pseudoalteromonas sp. R3 (Prokaryotes > Bacteria > other Gammaproteobacteria > Pseudoalteromonas)
Genes are placed on KEGG's reference pathway by orthology. The organism may not use every step.
Class: Metabolism > Carbohydrate metabolism

UDP-Galf biosynthesis, UDP-Glc => UDP-Galf (module M01004, complete in this genome)
1. UDP-glucose <=> UDP-alpha-D-galactose (R00291, EC 5.1.3.2). Catalysed by UDP-glucose 4-epimerase: galE (ELR70_22875).
2. UDP-alpha-D-galactose <=> UDP-alpha-D-galactofuranose (R00505, EC 5.4.99.9). Catalysed by UDP-galactopyranose mutase: glf (ELR70_03470).

Further reactions
- D-Tagatose 6-phosphate <=> D-Tagatose 1,6-bisphosphate. D-Tagatose 6-phosphate + ATP <=> D-Tagatose 1,6-bisphosphate + ADP (R03236, EC 2.7.1.11). Catalysed by 6-phosphofructokinase 1: ELR70_10785.
- D-Tagatose 6-phosphate <=> D-Tagatose 1,6-bisphosphate. CTP + D-Tagatose 6-phosphate <=> CDP + D-Tagatose 1,6-bisphosphate (R03237, EC 2.7.1.11). Catalysed by 6-phosphofructokinase 1: ELR70_10785.
- D-Tagatose 6-phosphate <=> D-Tagatose 1,6-bisphosphate. UTP + D-Tagatose 6-phosphate <=> UDP + D-Tagatose 1,6-bisphosphate (R03238, EC 2.7.1.11). Catalysed by 6-phosphofructokinase 1: ELR70_10785.
- D-Tagatose 6-phosphate <=> D-Tagatose 1,6-bisphosphate. ITP + D-Tagatose 6-phosphate <=> IDP + D-Tagatose 1,6-bisphosphate (R03239, EC 2.7.1.11). Catalysed by 6-phosphofructokinase 1: ELR70_10785.
- alpha-D-Glucose <=> alpha-D-Glucose 6-phosphate. ATP + alpha-D-Glucose <=> ADP + alpha-D-Glucose 6-phosphate (R01786, EC 2.7.1.2). Catalysed by glucokinase: glk (ELR70_13030); glucokinase: ELR70_03730.
- Sucrose => D-Glucose + D-Fructose. Sucrose + H2O <=> D-Fructose + D-Glucose (R00801, EC 3.2.1.20). Catalysed by alpha-glucosidase: ELR70_05975, ELR70_13950.
- D-Glucose 1-phosphate <=> UDP-glucose. UTP + D-Glucose 1-phosphate <=> Diphosphate + UDP-glucose (R00289, EC 2.7.7.9). Catalysed by UTP--glucose-1-phosphate uridylyltransferase: galU (ELR70_22135).
- D-Glucose 1-phosphate <=> alpha-D-Glucose 6-phosphate (R00959, EC 5.4.2.2). Catalysed by phosphoglucomutase: ELR70_14270.

Modules complete in this genome
- UDP-Galf biosynthesis, UDP-Glc => UDP-Galf (M01004)
